De Novo Triacylglycerol Biosynthesis TG(18:1(11Z)/24:0/20:3(5Z,8Z,11Z)) (SMP0171070, PW172739)

Organism: Rattus norvegicus
Category: Metabolite Pathway / Metabolic
Propagated by homology from SMP0021765

Description:
A triglyceride (TG, triacylglycerol, TAG, or triacylglyceride) is an ester derived from glycerol and three fatty acids. Triglycerides are the main constituents of body fat in humans and other animals, as well as vegetable fat. They are also present in the blood to enable the bidirectional transference of adipose fat and blood glucose from the liver, and are a major component of human skin oils. (Wikipedia) De novo biosynthesis of triglycerides is also known as the phosphatidic acid pathway, and it is mainly associated with the liver and adipose tissue. All membrane-localized enzymes are coloured dark green in the image. First, dihydroxyacetone phosphate (or glycerone phosphate) from glycolysis is used by the cytosolic enzyme glycerol-3-phosphate dehydrogenase [NAD(+)] to synthesize sn-glycerol 3-phosphate. Second, the mitochondrial outer membrane enzyme glycerol-3-phosphate acyltransferase esterifies an acyl-group to the sn-1 position of sn-glycerol 3-phosphate to form 1-acyl-sn-glycerol 3-phosphate (lysophosphatidic acid or LPA). The next three steps are localized to the endoplasmic reticulum membrane. The enzyme 1-acyl-sn-glycerol-3-phosphate acyltransferase converts LPA into phosphatidic acid (1,2-diacyl-sn-glycerol 3-phosphate) by esterifying an acyl-group to the sn-2 position of the glycerol backbone. Next, magnesium-dependent phosphatidate phosphatase catalyzes the conversion of phosphatidic acid into diacylglycerol. Last, the enzyme diacylglycerol O-acyltransferase synthesizes triacylglycerol from diacylglycerol and a fatty acyl-CoA.

Reactions among these elements:
1. Dihydroxyacetone phosphate + NADH => Glycerol 3-phosphate + NAD; enzyme: Glycerol-3-phosphate dehydrogenase [NAD(+)], cytoplasmic
2. cis-Vaccenoyl-CoA + Glycerol 3-phosphate => Coenzyme A + LysoPA(18:1(11Z)/0:0); enzyme: Glycerol-3-phosphate acyltransferase (Gpat2), glycerol-3-phosphate acyltransferase
3. LysoPA(18:1(11Z)/0:0) + Tetracosanoyl-CoA   => Coenzyme A + PA(18:1(11Z)/24:0); enzyme: 1-Acyl-sn-glycerol-3-phosphate acyltransferase
4. PA(18:1(11Z)/24:0) + Water => DG(18:1(11Z)/24:0/0:0) + Phosphate; enzyme: Phosphatidate phosphatase
5. DG(18:1(11Z)/24:0/0:0) + Meadoyl-CoA => TG(18:1(11Z)/24:0/20:3(5Z,8Z,11Z)) + Coenzyme A; enzyme: Diacylglycerol O-acyltransferase

Proteins:
Glycerol-3-phosphate dehydrogenase [NAD(+)], cytoplasmic (Gpd1, Q5I0F4)

Metabolites:
cis-Vaccenoyl-CoA; Coenzyme A; DG(18:1(11Z)/24:0/0:0); Dihydroxyacetone phosphate; Glycerol 3-phosphate; Hydrogen Ion; LysoPA(18:1(11Z)/0:0); Meadoyl-CoA; NAD; NADH; PA(18:1(11Z)/24:0); Phosphate; Tetracosanoyl-CoA  ; TG(18:1(11Z)/24:0/20:3(5Z,8Z,11Z)); Water

References:
PMID 15057822, PMID 22673903